Cardiolipin Biosynthesis CL(22:5(7Z,10Z,13Z,16Z,19Z)/14:0/20:5(5Z,8Z,11Z,14Z,17Z)/22:5(7Z,10Z,13Z,16Z,19Z)) (SMP0229892)

Organism: Homo sapiens
Category: Metabolite Pathway / Metabolic

Summary:
Cardiolipin (CL) is an important component of the inner mitochondrial membrane where it constitutes about 20% of the total lipid composition. It is essential for the optimal function of numerous enzymes that are involved in mitochondrial energy metabolism (Wikipedia). Cardiolipin biosynthesis occurs mainly in the mitochondria, but there also exists an alternative synthesis route for CDP-diacylglycerol that takes place in the endoplasmic reticulum. This second route may supplement this pathway. All membrane-localized enzymes are coloured dark green in the image. First, dihydroxyacetone phosphate (or glycerone phosphate) from glycolysis is used by the cytosolic enzyme glycerol-3-phosphate dehydrogenase [NAD(+)] to synthesize sn-glycerol 3-phosphate. Second, the mitochondrial outer membrane enzyme glycerol-3-phosphate acyltransferase esterifies an acyl-group to the sn-1 position of sn-glycerol 3-phosphate to form 1-acyl-sn-glycerol 3-phosphate (lysophosphatidic acid or LPA). Third, the enzyme 1-acyl-sn-glycerol-3-phosphate acyltransferase converts LPA into phosphatidic acid (PA or 1,2-diacyl-sn-glycerol 3-phosphate) by esterifying an acyl-group to the sn-2 position of the glycerol backbone. PA is then transferred to the inner mitochondrial membrane to continue cardiolipin synthesis. Fourth, magnesium-dependent phosphatidate cytidylyltransferase catalyzes the conversion of PA into CDP-diacylglycerol. Fifth, CDP-diacylglycerol--glycerol-3-phosphate 3-phosphatidyltransferase synthesizes phosphatidylglycerophosphate (PGP). Sixth, phosphatidylglycerophosphatase and protein-tyrosine phosphatase dephosphorylates PGP to form phosphatidylglycerol (PG). Last, cardiolipin synthase catalyzes the synthesis of cardiolipin by transferring a phosphatidyl group from a second CDP-diacylglycerol to PG. It requires a divalent metal cation cofactor.

Proteins:
Glycerol-3-phosphate dehydrogenase [NAD(+)], cytoplasmic (GPD1, P21695); 1-Acyl-sn-glycerol-3-phosphate acyltransferase epsilon (AGPAT5, Q9NUQ2); Phosphatidate cytidylyltransferase 2 (CDS2, O95674); CDP-diacylglycerol--glycerol-3-phosphate 3-phosphatidyltransferase, mitochondrial (PGS1, Q32NB8); Phosphatidylglycerophosphatase and protein-tyrosine phosphatase 1 (PTPMT1, Q8WUK0); Cardiolipin synthase (CRLS1, Q9UJA2); Glycerol-3-phosphate acyltransferase

Genes in the diagram:
GPAM

Metabolites:
Clupanodonoyl-CoA; Coenzyme A; Cytidine monophosphate; Cytidine triphosphate; Dihydroxyacetone phosphate; Glycerol 3-phosphate; Hydrogen Ion; LysoPA(22:5(7Z,10Z,13Z,16Z,19Z)/0:0); NAD; NADH; PA(22:5(7Z,10Z,13Z,16Z,19Z)/14:0); PG(16:0/16:0); Phosphate; Pyrophosphate; Tetradecanoyl-CoA ; Water

Reactions among these elements:
1. Dihydroxyacetone phosphate + NADH => Glycerol 3-phosphate + NAD; catalysed by Glycerol-3-phosphate dehydrogenase [NAD(+)], cytoplasmic (GPD1)
2. Clupanodonoyl-CoA + Glycerol 3-phosphate => Coenzyme A + LysoPA(22:5(7Z,10Z,13Z,16Z,19Z)/0:0); catalysed by Glycerol-3-phosphate acyltransferase (GPAM)

References:
PMID 16678169, PMID 21173190, PMID 22409430, PMID 16460752, PMID 24549054, PMID 7772607, PMID 14702039, PMID 17974005